blankName (saracardoso/Metabolic_Models): Steroid metabolism
Organism: Homo sapiens
73 reactions and 92 genes.

reaction | equation | compartment | EC | gene rule | PMID
MAR01644 | 3alpha,7alpha,12alpha-trihydroxy-5beta-cholest-24-enoyl-CoA + H2O -> (24R,25R)3alpha,7alpha,12alpha,24-tetrahydroxy-5beta-cholestanoyl-CoA | mitochondria | 4.2.1.107 | ACAA1 and EHHADH and HSD17B4 | 10709654
MAR01651 | (24R,25R)3alpha,7alpha,12alpha,24-tetrahydroxy-5beta-cholestanoyl-CoA + NAD+ <-> 3alpha,7alpha,12alpha-trihydroxy-5beta-24-oxocholestanoyl-CoA + H+ + NADH | mitochondria | 1.1.1.35, 1.1.1.211 | HSD17B10 and HADHA and HADH | 10709654
MAR01920 | cholesterol-sulfate + H2O -> cholesterol + H+ + sulfate | cytosol | 3.1.6.2 | STS | 1606923, 10049998
MAR01924 | cholesterol + STAR -> cholesterol-STAR | cytosol | - | STARD7 or STARD8 or STARD13 or STAR or STARD9 or STARD4 or STARD5 or STARD6 or STARD10 | 15897605 Closed in the default model.
MAR01926 | cholesterol-STAR -> cholesterol + STAR | mitochondria | - | - | 16973755 Closed in the default model.
MAR01927 | cholesterol + H+ + NADPH + O2 -> 22beta-hydroxycholesterol + H2O + NADP+ | mitochondria | 1.14.13.- | COQ6 or CYP2E1 or CYP4V2 | 9578606, 3024157 Closed in the default model.
MAR01928 | 22beta-hydroxycholesterol + H+ + NADPH + O2 -> 20alpha,22beta dihydroxycholesterol + H2O + NADP+ | mitochondria | 1.14.15.16 | CYP11A1 | 3024157, 9578606 Closed in the default model.
MAR01929 | 20alpha,22beta dihydroxycholesterol + H+ + NADPH + O2 -> 2 H2O + isocaproic-aldehyde + NADP+ + pregnenolone | mitochondria | 1.14.15.16 | CYP11A1 | 9578606, 3024157 Closed in the default model.
MAR07935 | cholesterol + H+ + NADPH + 2 O2 -> 2 H2O + isocaproic-aldehyde + NADP+ + pregnenolone | mitochondria | 1.14.15.6 | CYP11A1 | -
Formation of 21-hydroxypregnenolone | H+ + NADPH + O2 + pregnenolone -> 21-hydroxypregnenolone + H2O + NADP+ | cytosol | 1.14.99.10 | CYP21A2 | - Closed in the default model.
Formation of 11-deoxycorticosterone | 21-hydroxypregnenolone + NAD+ -> 11-deoxycorticosterone + H+ + NADH | cytosol | 1.1.1.145, 5.3.3.1 | HSD3B1 or HSD3B2 | - Closed in the default model.
MAR01948 | 17alpha-hydroxypregnenolone + H+ + NADPH + O2 -> 17alpha,21-dihydroxypregnenolone + H2O + NADP+ | cytosol | 1.14.99.10 | CYP21A2 | - Closed in the default model.
MAR01949 | 17alpha,21-dihydroxypregnenolone + NAD+ -> 11-deoxycortisol + H+ + NADH | cytosol | 1.1.1.145, 5.3.3.1 | HSD3B1 or HSD3B2 | - Closed in the default model.
MAR01990 | cortisol + H2O + NADP+ -> 21-deoxycortisol + H+ + NADPH + O2 | cytosol | 1.14.99.10 | CYP21A2 | - Closed in the default model.
MAR01991 | 21-deoxycortisol + H2O + NADP+ -> 11beta-hydroxyprogesterone + H+ + NADPH + O2 | cytosol | 1.14.99.9 | CYP17A1 | - Closed in the default model.
MAR01992 | 11beta-hydroxyprogesterone + H+ + NADPH + O2 -> corticosterone + H2O + NADP+ | cytosol | 1.14.99.10 | CYP21A2 | -
MAR02003 | 3alpha-hydroxy-5alpha-pregnan-20-one + NADP+ <-> 5alpha-pregnane-3,20-dione + H+ + NADPH | cytosol | 1.1.1.213 | AKR1C2 or AKR1C1 or AKR1C3 or AKR1C4 | -
MAR02002 | 5alpha-pregnane-3,20-dione + NADP+ <-> H+ + NADPH + progesterone | cytosol | 1.3.1.30 | SRD5A3 or SRD5A1 or SRD5A2 | -
MAR01993 | H+ + NADPH + O2 + progesterone -> 11beta-hydroxyprogesterone + H2O + NADP+ | cytosol | 1.14.15.4 | CYP11B1 or CYP11B2 | -
MAR02007 | H+ + NADPH + O2 + progesterone -> 11-deoxycorticosterone + H2O + NADP+ | cytosol | 1.14.99.10 | CYP21A2 | 3487786, 3038528
MAR07976 | H+ + NADPH + progesterone -> 20alpha-hydroxy-4-pregnen-3-one + NADP+ | cytosol | - | AKR1C1 | -
MAR10066 | 20alpha-hydroxy-4-pregnen-3-one + NAD+ -> H+ + NADH + progesterone | cytosol | - | AKR1C1 | 11013348, 6935192, 10557352, 8172618
MAR02004 | 5alpha-pregnane-3,20-dione + H+ + NADH <-> allopregnanolone + NAD+ | cytosol | 1.1.1.50 | AKR1C4 | 12416991
MAR02005 | allopregnanolone + H+ + NADH + O2 -> 21-hydroxyallopregnanolone + H2O + NAD+ | cytosol | 1.14.99.10 | CYP21A2 | 12376740
MAR02009 | 11-deoxycorticosterone + H+ + NADPH + O2 -> corticosterone + H2O + NADP+ | mitochondria | 1.14.15.4 | CYP11B1 or CYP11B2 | 2592361, 1741400 Closed in the default model.
MAR02010 | corticosterone + H+ + NADPH + O2 -> 18-hydroxycorticosterone + H2O + NADP+ | mitochondria | 1.14.15.5 | CYP11B2 | 2592361, 2256920 Closed in the default model.
MAR02011 | 18-hydroxycorticosterone + H+ + NADPH + O2 -> aldosterone + 2 H2O + NADP+ | mitochondria | 1.14.15.5 | CYP11B2 | 2592361, 2256920 Closed in the default model.
MAR04766 | bilirubin + 2 UDP-glucuronate -> bilirubin-bisglucuronoside + 2 UDP | endoplasmic reticulum | 2.4.1.17 | UGT2B10 or UGT2A3 or UGT2B28 or UGT3A1 or UGT2B4 or UGT1A6 or UGT3A2 or UGT2B7 or UGT2A1 or UGT2B15 or UGT2B17 or UGT2B11 or UGT1A5 or UGT1A9 or UGT1A1 or UGT1A8 or UGT1A10 or UGT1A3 or UGT1A7 or UGT1A4 | 10575553, 12920162, 16399341 Closed in the default model.
MAR06795 | 2 3,5-diiodo-L-tyrosine + H2O2 -> dehydroalanine + 2 H2O + thyroxine | cytosol | 1.11.1.8 | TPO | - Closed in the default model.
MAR06796 | 3,5-diiodo-L-tyrosine + 3-iodo-L-tyrosine + H2O2 -> dehydroalanine + 2 H2O + triiodothyronine | cytosol | 1.11.1.8 | TPO | -
MAR07930 | NAD+ + pregnenolone -> H+ + NADH + progesterone | cytosol | 5.3.3.1 | HSD3B1 or HSD3B2 | - Closed in the default model.
MAR07934 | 11-deoxycorticosterone + H+ + NADPH + 2 O2 -> aldosterone + 2 H2O + NADP+ | mitochondria | 1.14.15.5 | CYP11B2 | -
MAR07936 | 17alpha-hydroxypregnenolone + H+ + NADPH + 0.5 O2 -> acetaldehyde + dehydroepiandrosterone + H2O + NADP+ | endoplasmic reticulum | 1.14.99.9 | CYP17A1 | - Closed in the default model.
MAR07954 | dehydroepiandrosterone + NAD+ -> 4-androstene-3,17-dione + H+ + NADH | endoplasmic reticulum | 5.3.3.1 | HSD3B1 or HSD3B2 | - Closed in the default model.
MAR07940 | 4-androstene-3,17-dione + NADPH + 2 O2 -> estrone + formate + 2 H2O + NADP+ | endoplasmic reticulum | - | CYP3A43 or CYP2D6 or CYP3A5 or CYP2C18 or CYP2E1 or CYP2J2 or CYP19A1 or CYP1B1 or CYP2C9 or CYP2C8 or CYP1A1 or CYP1A2 or CYP4B1 or CYP2U1 or CYP3A4 or CYP3A7 or CYP2S1 or CYP4F11 or CYP4Z1 or CYP4F12 or CYP4X1 or CYP4F8 or CYP2B6 or CYP2F1 or CYP2A13 or CYP2A7 or CYP2A6 or CYP3A7-CYP3A51P | - Closed in the default model.
MAR07962 | estrone + UDP-glucuronate -> estrone-glucuronide + UDP | endoplasmic reticulum | 2.4.1.17 | UGT1A1 or UGT1A8 or UGT1A10 | - Closed in the default model.
MAR07968 | estrone + H+ + NADH -> estradiol-17beta + NAD+ | endoplasmic reticulum | 1.1.1.62, 1.1.1.64 | HSD17B6 or HSD17B2 or HSD17B1 or HSD17B7 or HSD17B12 or HSD17B11 or HSD17B8 | - Closed in the default model.
MAR07648 | estradiol-17beta + UDP-glucuronate -> estradiol-17beta 3-glucuronide + UDP | endoplasmic reticulum | 2.4.1.17 | UGT2B10 or UGT2A3 or UGT2B28 or UGT3A1 or UGT2B4 or UGT1A6 or UGT3A2 or UGT2B7 or UGT2A1 or UGT2B15 or UGT2B17 or UGT2B11 or UGT1A5 or UGT1A9 or UGT1A1 or UGT1A8 or UGT1A10 or UGT1A3 or UGT1A7 or UGT1A4 | -
ESTRr | estradiol-17beta + H+ + NADPH + O2 -> estriol + H2O + NADP+ | endoplasmic reticulum | - | - | - Closed in the default model.
MAR07984 | estriol + UDP-glucuronate -> 16-glucuronide-estriol + UDP | endoplasmic reticulum | 2.4.1.17 | UGT2B28 or UGT2B4 or UGT1A1 or UGT1A8 or UGT1A10 | -
MAR02041 | estrone [endoplasmic reticulum] + H+ [cytosol] + NADPH [endoplasmic reticulum] -> estradiol-17beta [endoplasmic reticulum] + NADP+ [endoplasmic reticulum] | several | 1.1.1.62, 1.1.1.64 | HSD17B6 or HSD17B2 or HSD17B1 or HSD17B7 or HSD17B12 or HSD17B11 or HSD17B8 | 19027824 Closed in the default model.
Testicular 17-Beta-Hydroxysteroid Dehydrogenase | estrone + H+ + NADPH -> estradiol-17beta + NADP+ | endoplasmic reticulum | 1.1.1.62 | HSD17B7 | 12732193
MAR07955 | 4-androstene-3,17-dione + H+ + NADH -> NAD+ + testosterone | endoplasmic reticulum | 1.1.1.239 | HSD17B6 or HSD17B2 or HSD17B8 | - Closed in the default model.
MAR07941 | NADPH + 2 O2 + testosterone -> estradiol-17beta + formate + 2 H2O + NADP+ | endoplasmic reticulum | - | CYP3A43 or CYP2D6 or CYP3A5 or CYP2C18 or CYP2E1 or CYP2J2 or CYP19A1 or CYP1B1 or CYP2C9 or CYP2C8 or CYP1A1 or CYP1A2 or CYP4B1 or CYP2U1 or CYP3A4 or CYP3A7 or CYP2S1 or CYP4F11 or CYP4Z1 or CYP4F12 or CYP4X1 or CYP4F8 or CYP2B6 or CYP2F1 or CYP2A13 or CYP2A7 or CYP2A6 or CYP3A7-CYP3A51P | - Closed in the default model.
MAR07957 | H+ + NADPH + O2 + testosterone -> 19-hydroxytestosterone + H2O + NADP+ | endoplasmic reticulum | 1.14.14.1 | CYP3A43 or CYP2D6 or CYP3A5 or CYP2C18 or CYP2E1 or CYP2J2 or CYP19A1 or CYP1B1 or CYP2C9 or CYP2C8 or CYP1A1 or CYP1A2 or CYP4B1 or CYP2U1 or CYP3A4 or CYP3A7 or CYP2C19 or CYP2S1 or CYP4F11 or CYP4Z1 or CYP4F12 or CYP4X1 or CYP4F8 or CYP2B6 or CYP2F1 or CYP2A13 or CYP2A7 or CYP2A6 or CYP3A7-CYP3A51P | - Closed in the default model.
MAR07958 | H+ + NADPH + O2 + testosterone -> 6beta-hydroxytestosterone + H2O + NADP+ | endoplasmic reticulum | 1.14.14.1 | CYP3A7 or CYP3A7-CYP3A51P | - Closed in the default model.
MAR07959 | testosterone + UDP-glucuronate -> testosterone glucuronide + UDP | endoplasmic reticulum | 2.4.1.17 | UGT2B28 or UGT2B7 or UGT2B17 or UGT1A1 or UGT1A8 or UGT1A10 | -
MAR07939 | 17alpha-hydroxypregnenolone + NAD+ -> 17alpha-hydroxyprogesterone + H+ + NADH | endoplasmic reticulum | 5.3.3.1 | HSD3B1 or HSD3B2 | - Closed in the default model.
MAR07928 | 17alpha-hydroxyprogesterone + H+ + NADPH + O2 -> 11-deoxycortisol + H2O + NADP+ | endoplasmic reticulum | 1.14.99.10 | CYP21A2 | -
MAR07938 | 17alpha-hydroxyprogesterone + H+ + NADPH + 0.5 O2 -> 4-androstene-3,17-dione + acetaldehyde + H2O + NADP+ | endoplasmic reticulum | 1.14.99.9 | CYP17A1 | - Closed in the default model.
MAR07942 | cortisone + H+ + NADPH <-> cortisol + NADP+ | endoplasmic reticulum | 1.1.1.146 | HSD11B1 | -
MAR07943 | cortisone + H+ + NADH <-> cortisol + NAD+ | endoplasmic reticulum | 1.1.1.- | HSD11B2 | -
RE2768R | cortisol + H+ + NADPH -> 11beta-hydroxyandrost-4-ene-3,17-dione + acetaldehyde + H2O + NADP+ | endoplasmic reticulum | 2.3.1.65 | CYP17A1 | 10049998
MAR07945 | estrone 3-sulfate + H2O -> estrone + H+ + sulfate | endoplasmic reticulum | 3.1.6.2 | STS | - Closed in the default model.
MAR07948 | H2O + pregnenolone sulfate -> H+ + pregnenolone + sulfate | endoplasmic reticulum | 3.1.6.2 | STS | - Closed in the default model.
MAR07931 | NAD+ + pregnenolone -> H+ + NADH + progesterone | endoplasmic reticulum | 5.3.3.1 | HSD3B1 or HSD3B2 | - Closed in the default model.
MAR07932 | H+ + NADPH + O2 + progesterone -> 11-deoxycorticosterone + H2O + NADP+ | endoplasmic reticulum | 1.14.99.10 | CYP21A2 | - Closed in the default model.
MAR07937 | H+ + NADPH + O2 + progesterone -> 17alpha-hydroxyprogesterone + H2O + NADP+ | endoplasmic reticulum | 1.14.99.9 | CYP17A1 | - Closed in the default model.
MAR07950 | cholesterol-sulfate + H2O -> cholesterol + H+ + sulfate | endoplasmic reticulum | 3.1.6.2 | STS | - Closed in the default model.
MAR07952 | dehydroepiandrosterone sulfate + H2O -> dehydroepiandrosterone + H+ + sulfate | endoplasmic reticulum | 3.1.6.2 | STS | - Closed in the default model.
MAR07965 | androsterone + UDP-glucuronate -> androsterone-glucuronide + UDP | endoplasmic reticulum | 2.4.1.17 | UGT2B28 or UGT2B7 or UGT2B17 or UGT1A1 or UGT1A8 or UGT1A10 | -
MAR07970 | androsterone + H+ + NADPH + 1.5 O2 -> 16alpha-hydroxydehydroepiandrosterone + 2 H2O + NADP+ | endoplasmic reticulum | 1.1.1.270 | HSD17B7 | -
MAR07971 | 16alpha-hydroxydehydroepiandrosterone + H+ + NADH -> 5alpha-androstane-3,17-dione + H2O + NAD+ | endoplasmic reticulum | 5.3.3.1 | HSD3B1 or HSD3B2 | - Closed in the default model.
MAR07972 | 16alpha-hydroxydehydroepiandrosterone + H+ + NADPH -> 5alpha-androstane-3,17-dione + H2O + NADP+ | endoplasmic reticulum | 5.3.3.1 | HSD3B1 or HSD3B2 | -
MAR07973 | 17alpha-hydroxypregnenolone + NAD+ -> 17alpha-hydroxyprogesterone + H+ + NADH | cytosol | 5.3.3.1 | HSD3B1 or HSD3B2 | - Closed in the default model.
MAR01989 | 17alpha-hydroxyprogesterone + H+ + NADPH + O2 -> 21-deoxycortisol + H2O + NADP+ | cytosol | 1.14.15.4 | CYP11B1 or CYP11B2 | - Closed in the default model.
MAR07974 | 5-alpha-dihydrotestosterone + PAPS -> 5alpha-dihydrotestosterone-sulfate + H+ + PAP | cytosol | 2.8.2.14 | SULT2A1 | -
MAR07978 | PAPS + testosterone -> H+ + PAP + testosterone sulfate | cytosol | 2.8.2.14 | SULT2A1 | -
MAR07980 | etiocholanolone + UDP-glucuronate -> etiocholan-3alpha-ol-17-one 3-glucuronide + UDP | endoplasmic reticulum | 2.4.1.17 | UGT1A1 or UGT1A8 or UGT1A10 | -
MAR07987 | 5-alpha-dihydrotestosterone + UDP-glucuronate -> 5alpha-dihydrotestosterone-glucuronide + UDP | endoplasmic reticulum | 2.4.1.17 | UGT2B28 or UGT2B4 or UGT1A1 or UGT1A8 or UGT1A10 | -
UDP-Glucuronosyltransferase 1-10 Precursor, Microsomal | bilirubin + UDP-glucuronate -> bilirubin-monoglucuronoside + UDP | endoplasmic reticulum | 2.4.1.17 | UGT1A8 | 7945246 Closed in the default model.
Hydroxylation of Androst-4-Ene-3, 17-Dione | 4-androstene-3,17-dione + H+ + NADPH + O2 -> H2O + NADP+ + 19-Hydroxyandrost-4-Ene-3,17-Dione | cytosol | 1.14.14.1 | CYP2D6 | 21962087
ESTR2r | 16alpha-hydroxyestrone + H+ + NADH -> estriol + NAD+ | endoplasmic reticulum | 6.2.1.2 | - | - Closed in the default model.

Genes: ACAA1, EHHADH, HSD17B4, HSD17B10, HADHA, HADH, STS, STARD7, STARD8, STARD13, STAR, STARD9, STARD4, STARD5, STARD6, STARD10, COQ6, CYP2E1, CYP4V2, CYP11A1, CYP21A2, HSD3B1, HSD3B2, CYP11B1, CYP11B2, CYP17A1, SRD5A3, SRD5A1, SRD5A2, AKR1C2, AKR1C1, AKR1C3, AKR1C4, UGT2B10, UGT2A3, UGT2B28, UGT3A1, UGT2B4, UGT1A6, UGT3A2, UGT2B7, UGT2A1, UGT2B15, UGT2B17, UGT2B11, UGT1A5, UGT1A9, UGT1A1, UGT1A8, UGT1A10, UGT1A3, UGT1A7, UGT1A4, TPO, CYP3A43, CYP2D6, CYP3A5, CYP2C18, CYP2J2, CYP19A1, CYP1B1, CYP2C9, CYP2C8, CYP1A1, CYP1A2, CYP4B1, CYP2U1, CYP3A4, CYP3A7, CYP2S1, CYP4F11, CYP4Z1, CYP4F12, CYP4X1, CYP4F8, CYP2B6, CYP2F1, CYP2A13, CYP2A7, CYP2A6, CYP3A7-CYP3A51P, HSD11B1, HSD11B2, HSD17B6, HSD17B2, HSD17B8, CYP2C19, HSD17B1, HSD17B7, HSD17B12, HSD17B11, SULT2A1